De Novo Triacylglycerol Biosynthesis TG(14:0/18:1(11Z)/22:5(4Z,7Z,10Z,13Z,16Z)) (SMP0072829, PW073845)

Organism: Bos taurus
Category: Metabolic

Summary
A triglyceride (TG, triacylglycerol, TAG, or triacylglyceride) is an ester derived from glycerol and three fatty acids. Triglycerides are the main constituents of body fat in humans and other animals, as well as vegetable fat. They are also present in the blood to enable the bidirectional transference of adipose fat and blood glucose from the liver, and are a major component of human skin oils (Wikipedia). De novo biosynthesis of triglycerides is also known as the phosphatidic acid pathway, and it is mainly associated with the liver and adipose tissue. All membrane-localized enzymes are coloured dark green in the image. First, dihydroxyacetone phosphate (or glycerone phosphate) from glycolysis is used by the cytosolic enzyme glycerol-3-phosphate dehydrogenase [NAD(+)] to synthesize sn-glycerol 3-phosphate. Second, the mitochondrial outer membrane enzyme glycerol-3-phosphate acyltransferase esterifies an acyl-group to the sn-1 position of sn-glycerol 3-phosphate to form 1-acyl-sn-glycerol 3-phosphate (lysophosphatidic acid or LPA). The next three steps are localized to the endoplasmic reticulum membrane. The enzyme 1-acyl-sn-glycerol-3-phosphate acyltransferase converts LPA into phosphatidic acid (1,2-diacyl-sn-glycerol 3-phosphate) by esterifying an acyl-group to the sn-2 position of the glycerol backbone. Next, magnesium-dependent phosphatidate phosphatase catalyzes the conversion of phosphatidic acid into diacylglycerol. Last, the enzyme diacylglycerol O-acyltransferase synthesizes triacylglycerol from diacylglycerol and a fatty acyl-CoA.

Reactions
1. NADH + Dihydroxyacetone phosphate + Hydrogen Ion => NAD + Glycerol 3-phosphate; enzyme: Glycerol-3-phosphate dehydrogenase [NAD(+)], cytoplasmic (GPD1)
2. Tetradecanoyl-CoA + Glycerol 3-phosphate => Coenzyme A + LPA(14:0/0:0); enzyme: Dihydroxyacetone phosphate acyltransferase (GNPAT)
3. Transport: LPA(14:0/0:0) [Mitochondrial Outer Membrane] => LPA(14:0/0:0) [Endoplasmic Reticulum Membrane]
4. LPA(14:0/0:0) + cis-Vaccenoyl-CoA => Coenzyme A + PA(14:0/18:1(11Z)); enzyme: 1-acyl-sn-glycerol-3-phosphate acyltransferase alpha (AGPAT1)
5. Water + PA(14:0/18:1(11Z)) => DG(14:0/18:1(11Z)/0:0) + Phosphate; enzyme: Lipin 1 (LPIN1)
6. Osbondoyl-CoA + DG(14:0/18:1(11Z)/0:0) => Coenzyme A + TG(14:0/18:1(11Z)/22:5(4Z,7Z,10Z,13Z,16Z)); enzyme: Diacylglycerol O-acyltransferase 1 (DGAT1)

Linked pathways
Glycolysis via Dihydroxyacetone phosphate

Proteins
Glycerol-3-phosphate dehydrogenase [NAD(+)], cytoplasmic (GPD1, Q5EA88); Dihydroxyacetone phosphate acyltransferase (GNPAT, A4IF87); Lipin 1 (LPIN1, E1BPE8); Diacylglycerol O-acyltransferase 1 (DGAT1, Q8MK44); 1-acyl-sn-glycerol-3-phosphate acyltransferase alpha (AGPAT1, Q95JH2)

Metabolites
Coenzyme A; DG(14:0/18:1(11Z)/0:0); Dihydroxyacetone phosphate; Glycerol 3-phosphate; Hydrogen Ion; LPA(14:0/0:0); NAD; NADH; Osbondoyl-CoA; PA(14:0/18:1(11Z)); Phosphate; TG(14:0/18:1(11Z)/22:5(4Z,7Z,10Z,13Z,16Z)); Tetradecanoyl-CoA; Water; cis-Vaccenoyl-CoA